Methionine Metabolism in an organism or community that the file does not name
Subsystem of SRR9220185.asm1 (Gibbons-Lab/2021_microbiome_course_data), a genome-scale metabolic model of an organism or community that the file does not name. It holds 25 reactions and 19 genes.
The model file names no subsystems; reactions are grouped by the subsystem or pathway that their identifiers have in BiGG, VMH, KEGG or MetaCyc, so a group may be only a fragment of its pathway.

- 1,2-Dihydroxy-5-(methylthio)pent-1-en-3-one + O2 => 4-Methylthio-2-oxobutanoate + Formate + H+ in the cytosol. Acireductone dioxygenase (EC 1.13.11.54), no gene assigned.
- 4-Methylthio-2-oxobutanoate + L-Glutamate <=> 2-Oxoglutarate + H+ + L-Methionine in the cytosol. Methionine transaminase (EC 2.6.1.5, 2.6.1.57), encoded by k141_168_15.
- ATP + H2O + L-Methionine => S-Adenosyl-L-methionine + Phosphate + Diphosphate in the cytosol. Methionine adenosyltransferase (EC 2.5.1.6), encoded by k141_178_30 or k141_66_1 or (k141_178_30 and k141_66_1).
- S-Adenosyl-L-methionine + Cytosine <=> 5-Methylcytosine + S-Adenosyl-L-homocysteine + H+ in the cytosol. Cytosine 5 methyltransferase (EC 2.1.1.37), no gene assigned.
- S-Adenosyl-L-homocysteine + H2O => Adenine + S-Ribosyl-L-homocysteine in the cytosol. S-adenosylhomocysteine nucleosidase (EC 3.2.2.9), encoded by k141_98_14.
- S-Ribosyl-L-homocysteine => 4,5-dihydroxy-2,3-pentanedione + L-Homocysteine in the cytosol. S-ribosylhomocysteine cleavage enzyme (EC 4.4.1.21), encoded by k141_168_2.
- 4,5-dihydroxy-2,3-pentanedione => H2O + 4-hydroxy-5-methyl-3(2H)-furanone in the cytosol. 4,5-dihydroxy-2,3-pentanedione cyclization (spontaneous), spontaneous (no gene).
- S-Adenosyl-L-homocysteine + H2O <=> Adenosine + L-Homocysteine in the cytosol. Adenosylhomocysteinase (EC 3.3.1.1), encoded by k141_98_14.
- L-Homocysteine + L-Serine => L-Cystathionine + H2O in the cytosol. Cystathionine beta synthase (EC 4.2.1.22), encoded by k141_168_4.
- L-Cystathionine + H2O => 2-Oxobutanoate + L-Cysteine + Ammonium in the cytosol. Cystathionine g lyase (EC 4.4.1.1), encoded by k141_168_3 or k141_3_2.
- O Acetyl L homoserine + L-Cysteine <=> Acetate + L-Cystathionine + H+ in the cytosol. Metb1 (rev) (EC 2.5.1.48), encoded by k141_168_3.
- L-Cystathionine + H2O => L-Homocysteine + Ammonium + Pyruvate in the cytosol. Cystathionine b-lyase (EC 4.4.1.8), encoded by k141_12_52 or k141_168_3 or k141_3_2 or k141_98_65.
- S-Adenosyl-L-methionine + L-Homocysteine => S-Adenosyl-L-homocysteine + H+ + L-Methionine in the cytosol. Homocysteine S-methyltransferase (EC 2.1.1.10), encoded by k141_116_15.
- H2O + L-Methionine => 2-Oxobutanoate + Methanethiol + Ammonium in the cytosol. Methionine g lyase (EC 4.4.1.11), encoded by k141_168_3 or k141_3_2.
- O Acetyl L homoserine + Methanethiol => Acetate + H+ + L-Methionine in the cytosol. O acetylhomoserine  thiol  lyase (EC 2.5.1.49), encoded by k141_20_49.
- L-Homocysteine + 5 Methyltetrahydropteroyltri L glutamate C25H36N8O12 <=> Tetrahydropteroyltri L glutamate C24H34N8O12 + L-Methionine in the cytosol. MS_1, encoded by k141_98_58.
- Hydrogen sulfide + O-Succinyl-L-homoserine <=> L-Homocysteine + Succinate + H+ in the cytosol. O succinylhomoserine lyase  H2S (EC 2.5.1.-, 2.5.1.48), encoded by k141_168_3.
- Hydrogen sulfide + O-Succinyl-L-homoserine <=> H+ + L-Homocysteine + Succinate in the cytosol. O-succinylhomoserine lyase (H2S) (EC 2.5.1.-, 2.5.1.48), encoded by k141_168_3.
- 5-Methyltetrahydrofolate + L-Homocysteine => H+ + L-Methionine + 5,6,7,8-Tetrahydrofolate in the cytosol. Methionine synthase (EC 2.1.1.13), no gene assigned.
- L-Cysteine + O-Succinyl-L-homoserine => L-Cystathionine + H+ + Succinate in the cytosol. O-succinylhomoserine lyase (L-cysteine) (EC 2.5.1.48), encoded by k141_168_3 or k141_3_2.
- L-Methionine Sulfoxide + Reduced thioredoxin => H2O + L-Methionine + Oxidized thioredoxin in the cytosol. L-methionine-S-oxide reductase (EC 1.8.4.13, 1.8.4.14), encoded by k141_186_59 or k141_36_25 or k141_3_11 or k141_55_9 or k141_56_11 or k141_95_58 or (k141_186_59 and k141_36_25) or (k141_186_59 and k141_3_11) or (k141_186_59 and k141_55_9) or (k141_186_59 and k141_95_58).
- L-methionine-R-sulfoxide + Reduced thioredoxin => H2O + L-Methionine + Oxidized thioredoxin in the cytosol. L-methionine-R-sulfoxide reductase (EC 1.8.4.14), encoded by k141_186_59 or k141_36_25 or k141_3_11 or k141_56_11 or (k141_186_59 and k141_36_25) or (k141_186_59 and k141_3_11) or (k141_186_59 and k141_56_11).
- H2O + O-Succinyl-L-homoserine => 2-Oxobutanoate + H+ + Ammonium + Succinate in the cytosol. O succinylhomoserine lyase  elimination   reversible (EC 2.5.1.48, 4.2.99.9), encoded by k141_168_3.
- Acetyl-CoA + L-Homoserine => O Acetyl L homoserine + CoA in the cytosol. Homoserine O trans acetylase (EC 2.3.1.31), no gene assigned.
- O Acetyl L homoserine + Hydrogen sulfide => Acetate + H+ + L-Homocysteine in the cytosol. O acetylhomoserine  thiol  lyase (EC 2.5.1.49), encoded by k141_168_3.